Metabolic pathways - Corallococcus macrosporus DSM 14697 (part 4 of 8)
KEGG pathway mmas01100
Organism: Corallococcus macrosporus DSM 14697 (Prokaryotes > Bacteria > Myxococcota > Corallococcus)
The steps and any description are KEGG's general ones. This genome's genes are matched to them by orthology.

[Tryptophan metabolism, tryptophan => kynurenine => 2-aminomuconate (module M00038, partly present)]
7) 2-Aminomuconate semialdehyde <=> 2-Aminomuconate. 2-Aminomuconate semialdehyde + NAD+ + H2O <=> 2-Aminomuconate + H+ + NADH (R03889, EC 1.2.1.32). Catalysed by aminomuconate-semialdehyde/2-hydroxymuconate-6-semialdehyde dehydrogenase: MYMAC_000943.

[C5 isoprenoid biosynthesis, mevalonate pathway (module M00095, partly present)]
1) Acetyl-CoA <=> Acetoacetyl-CoA. Reaction R00238 (MYMAC_003735, MYMAC_006688, MYMAC_005027, MYMAC_005232), as in step 28 of module M00087.
2) Acetoacetyl-CoA + Acetyl-CoA <=> (S)-3-Hydroxy-3-methylglutaryl-CoA. (S)-3-Hydroxy-3-methylglutaryl-CoA + CoA <=> Acetyl-CoA + H2O + Acetoacetyl-CoA (R01978, EC 2.3.3.10). Catalysed by hydroxymethylglutaryl-CoA synthase: MYMAC_002708, MYMAC_004186.
3) (S)-3-Hydroxy-3-methylglutaryl-CoA <=> (R)-Mevalonate. Reaction R02082. No gene is listed for this step.
4) (R)-Mevalonate <=> (R)-5-Phosphomevalonate. ATP + (R)-Mevalonate <=> ADP + (R)-5-Phosphomevalonate (R02245, EC 2.7.1.36). Catalysed by mevalonate kinase: MYMAC_004896.
5) (R)-5-Phosphomevalonate <=> (R)-5-Diphosphomevalonate. ATP + (R)-5-Phosphomevalonate <=> ADP + (R)-5-Diphosphomevalonate (R03245, EC 2.7.4.2). Catalysed by phosphomevalonate kinase: MYMAC_004894.
6) (R)-5-Diphosphomevalonate <=> Isopentenyl diphosphate. ATP + (R)-5-Diphosphomevalonate <=> ADP + Orthophosphate + Isopentenyl diphosphate + CO2 (R01121, EC 4.1.1.33). Catalysed by diphosphomevalonate decarboxylase: MYMAC_004895.
7) Isopentenyl diphosphate <=> Dimethylallyl diphosphate (R01123, EC 5.3.3.2). Catalysed by isopentenyl-diphosphate Delta-isomerase: MYMAC_004898.

[Purine degradation, xanthine => urea (module M00546, partly present)]
1) Xanthine <=> Urate. Xanthine + NAD+ + H2O <=> Urate + NADH + H+ (R02103, EC 1.17.1.4). Catalysed by xanthine dehydrogenase large subunit: MYMAC_003095.
2) Urate <=> 5-Hydroxyisourate. Urate + NADH + H+ + Oxygen <=> 5-Hydroxyisourate + NAD+ + H2O (R09514, EC 1.14.13.113). Catalysed by FAD-dependent urate hydroxylase: MYMAC_005674.
3) 5-Hydroxyisourate <=> 5-Hydroxy-2-oxo-4-ureido-2,5-dihydro-1H-imidazole-5-carboxylate. 5-Hydroxyisourate + H2O <=> 5-Hydroxy-2-oxo-4-ureido-2,5-dihydro-1H-imidazole-5-carboxylate (R06601, EC 3.5.2.17). Catalysed by 5-hydroxyisourate hydrolase: MYMAC_005670.
4) 5-Hydroxy-2-oxo-4-ureido-2,5-dihydro-1H-imidazole-5-carboxylate <=> (S)-Allantoin. 5-Hydroxy-2-oxo-4-ureido-2,5-dihydro-1H-imidazole-5-carboxylate <=> (S)-Allantoin + CO2 (R06604, EC 4.1.1.97). Catalysed by 2-oxo-4-hydroxy-4-carboxy-5-ureidoimidazoline decarboxylase: MYMAC_005671.
5) (S)-Allantoin <=> Allantoate. (S)-Allantoin + H2O <=> Allantoate (R02425, EC 3.5.2.5). Catalysed by allantoinase: MYMAC_005673.
6) Allantoate <=> Urea. Allantoate + H2O <=> (S)-Ureidoglycolate + Urea (R02422, EC 3.5.3.4). Catalysed by allantoicase: MYMAC_005672.

[Pimeloyl-ACP biosynthesis, BioC-BioH pathway, malonyl-ACP => pimeloyl-ACP (module M00572, partly present)]
1) Malonyl-[acyl-carrier protein] <=> Malonyl-[acp] methyl ester. Reaction R09543. No gene is listed for this step.
2) Malonyl-[acp] methyl ester <=> 3-Ketoglutaryl-[acp] methyl ester. Malonyl-[acp] methyl ester + Malonyl-[acyl-carrier protein] <=> 3-Ketoglutaryl-[acp] methyl ester + CO2 + Acyl-carrier protein (R10115, EC 2.3.1.179, 2.3.1.41). Catalysed by 3-oxoacyl-[acyl-carrier-protein] synthase I: MYMAC_000089, MYMAC_000273, MYMAC_000834, MYMAC_006304, MYMAC_006647, MYMAC_006703, MYMAC_006932, MYMAC_007172; 3-oxoacyl-[acyl-carrier-protein] synthase II: MYMAC_004219, MYMAC_004666, MYMAC_005647.
3) 3-Ketoglutaryl-[acp] methyl ester <=> 3-Hydroxyglutaryl-[acp] methyl ester. 3-Ketoglutaryl-[acp] methyl ester + NADPH + H+ <=> 3-Hydroxyglutaryl-[acp] methyl ester + NADP+ (R10116, EC 1.1.1.100). Catalysed by 3-oxoacyl-[acyl-carrier protein] reductase: MYMAC_000220, MYMAC_000937, MYMAC_004291, MYMAC_004668, MYMAC_006946.
4) 3-Hydroxyglutaryl-[acp] methyl ester <=> Enoylglutaryl-[acp] methyl ester. 3-Hydroxyglutaryl-[acp] methyl ester <=> Enoylglutaryl-[acp] methyl ester + H2O (R10117, EC 4.2.1.59). Catalysed by 3-hydroxyacyl-[acyl-carrier-protein] dehydratase: MYMAC_004623.
5) Enoylglutaryl-[acp] methyl ester <=> Glutaryl-[acp] methyl ester. Reaction R10118. No gene is listed for this step.
6) Glutaryl-[acp] methyl ester <=> 3-Ketopimeloyl-[acp] methyl ester. Glutaryl-[acp] methyl ester + Malonyl-[acyl-carrier protein] <=> 3-Ketopimeloyl-[acp] methyl ester + CO2 + Acyl-carrier protein (R10119, EC 2.3.1.179, 2.3.1.41). Catalysed by 3-oxoacyl-[acyl-carrier-protein] synthase I: MYMAC_000089, MYMAC_000273, MYMAC_000834, MYMAC_006304, MYMAC_006647, MYMAC_006703, MYMAC_006932, MYMAC_007172; 3-oxoacyl-[acyl-carrier-protein] synthase II: MYMAC_004219, MYMAC_004666, MYMAC_005647.
7) 3-Ketopimeloyl-[acp] methyl ester <=> 3-Hydroxypimeloyl-[acp] methyl ester. 3-Ketopimeloyl-[acp] methyl ester + NADPH + H+ <=> 3-Hydroxypimeloyl-[acp] methyl ester + NADP+ (R10120, EC 1.1.1.100). Catalysed by 3-oxoacyl-[acyl-carrier protein] reductase: MYMAC_000220, MYMAC_000937, MYMAC_004291, MYMAC_004668, MYMAC_006946.
8) 3-Hydroxypimeloyl-[acp] methyl ester <=> Enoylpimeloyl-[acp] methyl ester. 3-Hydroxypimeloyl-[acp] methyl ester <=> Enoylpimeloyl-[acp] methyl ester + H2O (R10121, EC 4.2.1.59). Catalysed by 3-hydroxyacyl-[acyl-carrier-protein] dehydratase: MYMAC_004623.
9) Enoylpimeloyl-[acp] methyl ester <=> Pimeloyl-[acyl-carrier protein] methyl ester. Reaction R10122. No gene is listed for this step.
10) Pimeloyl-[acyl-carrier protein] methyl ester <=> Pimeloyl-[acyl-carrier protein]. Reaction R09725. No gene is listed for this step.

[Arginine biosynthesis, glutamate => acetylcitrulline => arginine (module M00845, partly present)]
1) L-Glutamate <=> N-Acetyl-L-glutamate. Reaction R00259. No gene is listed for this step.
2) N-Acetyl-L-glutamate <=> N-Acetyl-L-glutamate 5-phosphate. ATP + N-Acetyl-L-glutamate <=> ADP + N-Acetyl-L-glutamate 5-phosphate (R02649, EC 2.7.2.8). Catalysed by acetylglutamate kinase: MYMAC_004987.
3) N-Acetyl-L-glutamate 5-phosphate <=> N-Acetyl-L-glutamate 5-semialdehyde. Reaction R03443. No gene is listed for this step.
4) N-Acetyl-L-glutamate 5-semialdehyde <=> N-Acetylornithine. N-Acetylornithine + 2-Oxoglutarate <=> N-Acetyl-L-glutamate 5-semialdehyde + L-Glutamate (R02283, EC 2.6.1.11). Catalysed by acetylornithine/N-succinyldiaminopimelate aminotransferase: MYMAC_002962, MYMAC_005246.
5) N-Acetylornithine + Carbamoyl phosphate <=> N-Acetyl-L-citrulline. Carbamoyl phosphate + N-Acetylornithine <=> Orthophosphate + N-Acetyl-L-citrulline (R07245, EC 2.1.3.9). Catalysed by N-acetylornithine carbamoyltransferase: MYMAC_004986.
6) N-Acetyl-L-citrulline <=> L-Citrulline. N-Acetyl-L-citrulline + H2O <=> Acetate + L-Citrulline (R09107, EC 3.5.1.16). Catalysed by acetylornithine deacetylase: MYMAC_001036, MYMAC_004988.
7) L-Citrulline + L-Aspartate <=> N-(L-Arginino)succinate. ATP + L-Citrulline + L-Aspartate <=> AMP + Diphosphate + N-(L-Arginino)succinate (R01954, EC 6.3.4.5). Catalysed by argininosuccinate synthase: MYMAC_004990.
8) N-(L-Arginino)succinate <=> L-Arginine + Fumarate. N-(L-Arginino)succinate <=> Fumarate + L-Arginine (R01086, EC 4.3.2.1). Catalysed by argininosuccinate lyase: MYMAC_004989.

[Adenine ribonucleotide degradation, AMP => Urate (module M00958, partly present)]
1) AMP <=> IMP. Reaction R00181. No gene is listed for this step.
2) IMP <=> Inosine. IMP + H2O <=> Inosine + Orthophosphate (R01126, EC 3.1.3.5). Catalysed by 5'-nucleotidase: MYMAC_005221; 5'/3'-nucleotidase: MYMAC_004367; 5'-nucleotidase / UDP-sugar diphosphatase: MYMAC_002431, MYMAC_002622, MYMAC_004285.
3) From the substrate of step 1: AMP <=> Adenosine. AMP + H2O <=> Adenosine + Orthophosphate (R00183, EC 3.1.3.5). Catalysed by 5'-nucleotidase: MYMAC_005221; 5'/3'-nucleotidase: MYMAC_004367; 5'-nucleotidase / UDP-sugar diphosphatase: MYMAC_002431, MYMAC_002622, MYMAC_004285.
4) Adenosine <=> Inosine. Adenosine + H2O <=> Inosine + Ammonia (R01560, EC 3.5.4.4). Catalysed by adenosine deaminase: MYMAC_001635, MYMAC_002978; purine-nucleoside/S-methyl-5'-thioadenosine phosphorylase / adenosine deaminase: MYMAC_002948.
5) Inosine <=> Hypoxanthine. Inosine + Orthophosphate <=> Hypoxanthine + alpha-D-Ribose 1-phosphate (R01863, EC 2.4.2.1). Catalysed by purine-nucleoside phosphorylase: MYMAC_002273; purine-nucleoside/S-methyl-5'-thioadenosine phosphorylase / adenosine deaminase: MYMAC_002948.
6) Hypoxanthine <=> Xanthine. Hypoxanthine + NAD+ + H2O <=> Xanthine + NADH + H+ (R01768, EC 1.17.1.4). Catalysed by xanthine dehydrogenase large subunit: MYMAC_003095.
7) Xanthine <=> Urate. Reaction R02103 (MYMAC_003095), as in step 1 of module M00546.

[Tryptophan biosynthesis, chorismate => tryptophan (module M00023, partly present)]
1) Chorismate <=> Anthranilate. Chorismate + Ammonia <=> Anthranilate + Pyruvate + H2O (R00985, EC 4.1.3.27). Catalysed by anthranilate synthase component I: MYMAC_005857; anthranilate synthase component II: MYMAC_005856. Alternatively: Chorismate + L-Glutamine <=> Anthranilate + Pyruvate + L-Glutamate (R00986, EC 4.1.3.27). Catalysed by anthranilate synthase component I: MYMAC_005857; anthranilate synthase component II: MYMAC_005856.
2) Anthranilate <=> N-(5-Phospho-D-ribosyl)anthranilate. N-(5-Phospho-D-ribosyl)anthranilate + Diphosphate <=> Anthranilate + 5-Phospho-alpha-D-ribose 1-diphosphate (R01073, EC 2.4.2.18). Catalysed by anthranilate phosphoribosyltransferase: MYMAC_005847.
3) N-(5-Phospho-D-ribosyl)anthranilate <=> 1-(2-Carboxyphenylamino)-1-deoxy-D-ribulose 5-phosphate (R03509, EC 5.3.1.24). Catalysed by phosphoribosylanthranilate isomerase: MYMAC_005849; phosphoribosyl isomerase A: MYMAC_004136.
4) 1-(2-Carboxyphenylamino)-1-deoxy-D-ribulose 5-phosphate <=> Indoleglycerol phosphate. Reaction R03508. No gene is listed for this step.
5) Indoleglycerol phosphate <=> L-Tryptophan. L-Serine + Indoleglycerol phosphate <=> L-Tryptophan + D-Glyceraldehyde 3-phosphate + H2O (R02722, EC 4.2.1.20). Catalysed by tryptophan synthase alpha chain: MYMAC_005851; tryptophan synthase beta chain: MYMAC_005850.

[Tyrosine degradation, tyrosine => homogentisate (module M00044, partly present)]
1) L-Tyrosine <=> 3-(4-Hydroxyphenyl)pyruvate. L-Tyrosine + 2-Oxoglutarate <=> 3-(4-Hydroxyphenyl)pyruvate + L-Glutamate (R00734, EC 2.6.1.1, 2.6.1.9). Catalysed by aspartate aminotransferase: MYMAC_000545, MYMAC_003338; histidinol-phosphate aminotransferase: MYMAC_003947, MYMAC_004138.
2) 3-(4-Hydroxyphenyl)pyruvate <=> Homogentisate. 3-(4-Hydroxyphenyl)pyruvate + Oxygen <=> Homogentisate + CO2 (R02521, EC 1.13.11.27). Catalysed by 4-hydroxyphenylpyruvate dioxygenase: MYMAC_002749.
3) Homogentisate <=> 4-Maleylacetoacetate. Homogentisate + Oxygen <=> 4-Maleylacetoacetate (R02519, EC 1.13.11.5). Catalysed by homogentisate 1,2-dioxygenase: MYMAC_002750.
4) 4-Maleylacetoacetate <=> 4-Fumarylacetoacetate (R03181, EC 5.2.1.2). Catalysed by maleylacetoacetate isomerase: MYMAC_006082.
5) 4-Fumarylacetoacetate <=> Acetoacetate + Fumarate. Acetoacetate + Fumarate <=> 4-Fumarylacetoacetate + H2O (R01364, EC 3.7.1.2). Catalysed by fumarylacetoacetate (FAA) hydrolase: MYMAC_006083.

[Pyridoxal phosphate biosynthesis, erythrose-4P => pyridoxal-P (module M00124, partly present)]
1) D-Erythrose 4-phosphate <=> 4-Phospho-D-erythronate. Reaction R01825. No gene is listed for this step.
2) 4-Phospho-D-erythronate <=> 2-Oxo-3-hydroxy-4-phosphobutanoate. Reaction R04210. No gene is listed for this step.
3) 2-Oxo-3-hydroxy-4-phosphobutanoate <=> O-Phospho-4-hydroxy-L-threonine. O-Phospho-4-hydroxy-L-threonine + 2-Oxoglutarate <=> 2-Oxo-3-hydroxy-4-phosphobutanoate + L-Glutamate (R05085, EC 2.6.1.52). Catalysed by phosphoserine aminotransferase: MYMAC_004830.
4) O-Phospho-4-hydroxy-L-threonine <=> 2-Amino-3-oxo-4-phosphonooxybutyrate. O-Phospho-4-hydroxy-L-threonine + NAD+ <=> 2-Amino-3-oxo-4-phosphonooxybutyrate + NADH + H+ (R05681, EC 1.1.1.262). Catalysed by 4-hydroxythreonine-4-phosphate dehydrogenase: MYMAC_000510.
5) 2-Amino-3-oxo-4-phosphonooxybutyrate <=> 3-Amino-2-oxopropyl phosphate. 2-Amino-3-oxo-4-phosphonooxybutyrate <=> 3-Amino-2-oxopropyl phosphate + CO2 (R07406, EC 1.1.1.262). Catalysed by 4-hydroxythreonine-4-phosphate dehydrogenase: MYMAC_000510.
6) 3-Amino-2-oxopropyl phosphate <=> Pyridoxine phosphate. 3-Amino-2-oxopropyl phosphate + 1-Deoxy-D-xylulose 5-phosphate <=> Pyridoxine phosphate + Orthophosphate + 2 H2O (R05838, EC 2.6.99.2). Catalysed by pyridoxine 5-phosphate synthase: MYMAC_004273.
7) Pyridoxine phosphate <=> Pyridoxal phosphate. Pyridoxine phosphate + Oxygen <=> Hydrogen peroxide + Pyridoxal phosphate (R00278, EC 1.4.3.5). Catalysed by pyridoxamine 5'-phosphate oxidase: MYMAC_001286.

[Thiamine biosynthesis, prokaryotes, AIR (+ DXP/glycine) => TMP/TPP (module M00895, partly present)]
1) Sulfur-carrier protein <=> Adenylyl-[sulfur-carrier protein]. Reaction R07459. No gene is listed for this step.
2) Adenylyl-[sulfur-carrier protein] <=> Thiocarboxy-[sulfur-carrier protein]. Reaction R07461. No gene is listed for this step.
3) New starting compound: Glycine <=> Iminoglycine. Glycine + Oxygen <=> Iminoglycine + Hydrogen peroxide (R07463, EC 1.4.3.19). Catalysed by glycine oxidase: MYMAC_004141, MYMAC_004450, MYMAC_005267.
4) 1-Deoxy-D-xylulose 5-phosphate + Iminoglycine + Thiocarboxy-[sulfur-carrier protein] <=> 2-[(2R,5Z)-2-Carboxy-4-methylthiazol-5(2H)-ylidene]ethyl phosphate. Reaction R10247. No gene is listed for this step.
5) 2-[(2R,5Z)-2-Carboxy-4-methylthiazol-5(2H)-ylidene]ethyl phosphate <=> 2-(2-Carboxy-4-methylthiazol-5-yl)ethyl phosphate. Reaction R09977. No gene is listed for this step.
6) New starting compound: Aminoimidazole ribotide <=> 4-Amino-2-methyl-5-(phosphooxymethyl)pyrimidine. Aminoimidazole ribotide + S-Adenosyl-L-methionine <=> 4-Amino-2-methyl-5-(phosphooxymethyl)pyrimidine + 5'-Deoxyadenosine + L-Methionine + Formate + CO (R03472, EC 4.1.99.17). Catalysed by phosphomethylpyrimidine synthase: MYMAC_004145.
7) 4-Amino-2-methyl-5-(phosphooxymethyl)pyrimidine <=> 4-Amino-5-hydroxymethyl-2-methylpyrimidine diphosphate. ATP + 4-Amino-2-methyl-5-(phosphooxymethyl)pyrimidine <=> ADP + 4-Amino-5-hydroxymethyl-2-methylpyrimidine diphosphate (R04509, EC 2.7.4.7). Catalysed by hydroxymethylpyrimidine/phosphomethylpyrimidine kinase: MYMAC_002259, MYMAC_004969.
8) 4-Amino-5-hydroxymethyl-2-methylpyrimidine diphosphate + 2-(2-Carboxy-4-methylthiazol-5-yl)ethyl phosphate <=> Thiamin monophosphate. 4-Amino-5-hydroxymethyl-2-methylpyrimidine diphosphate + 2-(2-Carboxy-4-methylthiazol-5-yl)ethyl phosphate <=> Thiamin monophosphate + Diphosphate + CO2 (R10712, EC 2.5.1.3). Catalysed by thiamine-phosphate pyrophosphorylase: MYMAC_003225, MYMAC_004971.
9) Thiamin monophosphate <=> Thiamin diphosphate. ATP + Thiamin monophosphate <=> ADP + Thiamin diphosphate (R00617, EC 2.7.4.16). Catalysed by thiamine-monophosphate kinase: MYMAC_006386.

[Ornithine-ammonia cycle (module M00978, partly present)]
1) Ammonia <=> L-Glutamine. ATP + L-Glutamate + Ammonia <=> ADP + Orthophosphate + L-Glutamine (R00253, EC 6.3.1.2). Catalysed by glutamine synthetase: MYMAC_000935, MYMAC_005425.
2) L-Glutamine <=> Carbamoyl phosphate. Reaction R00575 (MYMAC_003341, MYMAC_003454), as in step 1 of module M00051.
3) Carbamoyl phosphate <=> L-Citrulline. Reaction R01398. No gene is listed for this step.
4) L-Citrulline <=> N-(L-Arginino)succinate. Reaction R01954 (MYMAC_004990), as in step 7 of module M00845.
5) N-(L-Arginino)succinate <=> L-Arginine. Reaction R01086 (MYMAC_004989), as in step 8 of module M00845.
6) L-Arginine <=> CO2 + Ammonia. L-Arginine + 2 H2O <=> L-Ornithine + CO2 + 2 Ammonia (R13308, EC 3.5.3.27). Catalysed by arginine dihydrolase: MYMAC_006594.

[Histidine degradation, histidine => N-formiminoglutamate => glutamate (module M00045, partly present)]
1) L-Histidine <=> Urocanate. L-Histidine <=> Urocanate + Ammonia (R01168, EC 4.3.1.3). Catalysed by histidine ammonia-lyase: MYMAC_003406.
2) Urocanate <=> 4-Imidazolone-5-propanoate. 4-Imidazolone-5-propanoate <=> Urocanate + H2O (R02914, EC 4.2.1.49). Catalysed by urocanate hydratase: MYMAC_004266.
3) 4-Imidazolone-5-propanoate <=> N-Formimino-L-glutamate. 4-Imidazolone-5-propanoate + H2O <=> N-Formimino-L-glutamate (R02288, EC 3.5.2.7). Catalysed by imidazolonepropionase: MYMAC_004268.
4) N-Formimino-L-glutamate <=> N-Formyl-L-glutamate. N-Formimino-L-glutamate + H2O <=> N-Formyl-L-glutamate + Ammonia (R02286, EC 3.5.3.13). Catalysed by formimidoylglutamate deiminase: MYMAC_001034.
5) N-Formyl-L-glutamate <=> L-Glutamate. Reaction R00525. No gene is listed for this step.

[Tyrosine biosynthesis, chorismate => HPP => tyrosine (module M00025, partly present)]
1) Chorismate <=> Prephenate (R01715, EC 5.4.99.5). Catalysed by chorismate mutase / prephenate dehydratase: MYMAC_003177.
2) Prephenate <=> 3-(4-Hydroxyphenyl)pyruvate. Prephenate + NAD+ <=> 3-(4-Hydroxyphenyl)pyruvate + CO2 + NADH + H+ (R01728, EC 1.3.1.12). Catalysed by prephenate dehydrogenase: MYMAC_005627.
3) 3-(4-Hydroxyphenyl)pyruvate <=> L-Tyrosine. Reaction R00734 (MYMAC_000545, MYMAC_003338, MYMAC_003947, MYMAC_004138), as in step 1 of module M00044.

[Methionine degradation (module M00035, partly present)]
1) L-Methionine <=> S-Adenosyl-L-methionine. Orthophosphate + Diphosphate + S-Adenosyl-L-methionine <=> ATP + L-Methionine + H2O (R00177, EC 2.5.1.6). Catalysed by S-adenosylmethionine synthetase: MYMAC_006221.
2) S-Adenosyl-L-methionine <=> S-Adenosyl-L-homocysteine. Reaction R04858. No gene is listed for this step.
3) S-Adenosyl-L-homocysteine <=> L-Homocysteine. S-Adenosyl-L-homocysteine + H2O <=> Adenosine + L-Homocysteine (R00192, EC 3.13.2.1). Catalysed by adenosylhomocysteinase: MYMAC_006220.
4) L-Serine + L-Homocysteine <=> L-Cystathionine. Reaction R01290 (MYMAC_002095), as in step 1 of module M00338.

[Dissimilatory nitrate reduction, nitrate => ammonia (module M00530, partly present)]
1) Nitrate <=> Nitrite. Nitrite + Acceptor + H2O <=> Nitrate + Reduced acceptor (R00798, EC 1.7.99.-). Catalysed by nitrate reductase gamma subunit: MYMAC_005357. Alternatively: Nitrate + Hydroquinone <=> Nitrite + Quinone + H2O (R09497, EC 1.7.5.1). Catalysed by nitrate reductase gamma subunit: MYMAC_005357.
2) Nitrite <=> Ammonia. Ammonia + 2 H2O + 6 Ferricytochrome c <=> Nitrite + 6 Ferrocytochrome c + 6 H+ (R05712, EC 1.7.2.2). Catalysed by nitrite reductase (cytochrome c-552): MYMAC_002189; cytochrome c nitrite reductase small subunit: MYMAC_002190.

[Triacylglycerol biosynthesis (module M00089, partly present)]
1) sn-Glycerol 3-phosphate <=> 1-Acyl-sn-glycerol 3-phosphate. sn-Glycerol 3-phosphate + Acyl-CoA <=> 1-Acyl-sn-glycerol 3-phosphate + CoA (R00851, EC 2.3.1.15). Catalysed by glycerol-3-phosphate O-acyltransferase: MYMAC_003244; glycerol-3-phosphate O-acyltransferase / dihydroxyacetone phosphate acyltransferase: MYMAC_005553.
2) 1-Acyl-sn-glycerol 3-phosphate <=> Phosphatidate. Phosphatidate + CoA <=> 1-Acyl-sn-glycerol 3-phosphate + Acyl-CoA (R02241, EC 2.3.1.51). Catalysed by 1-acyl-sn-glycerol-3-phosphate acyltransferase: MYMAC_000161, MYMAC_000980, MYMAC_003287, MYMAC_003879, MYMAC_005375, MYMAC_005798.
3) Phosphatidate <=> 1,2-Diacyl-sn-glycerol. Reaction R02239. No gene is listed for this step.
4) 1,2-Diacyl-sn-glycerol <=> Triacylglycerol. Triacylglycerol + CoA <=> 1,2-Diacyl-sn-glycerol + Acyl-CoA (R02251, EC 2.3.1.20). Catalysed by wax synthase / diacylglycerol O-acyltransferase: MYMAC_001157.

[Guanine ribonucleotide degradation, GMP => Urate (module M00959, partly present)]
1) GMP <=> Guanosine. GMP + H2O <=> Guanosine + Orthophosphate (R01227, EC 3.1.3.5). Catalysed by 5'-nucleotidase: MYMAC_005221; 5'/3'-nucleotidase: MYMAC_004367; 5'-nucleotidase / UDP-sugar diphosphatase: MYMAC_002431, MYMAC_002622, MYMAC_004285.
2) Guanosine <=> Guanine. Guanosine + Orthophosphate <=> Guanine + alpha-D-Ribose 1-phosphate (R02147, EC 2.4.2.1). Catalysed by purine-nucleoside phosphorylase: MYMAC_002273; purine-nucleoside/S-methyl-5'-thioadenosine phosphorylase / adenosine deaminase: MYMAC_002948.
3) Guanine <=> Xanthine. Reaction R01676. No gene is listed for this step.
4) Xanthine <=> Urate. Reaction R02103 (MYMAC_003095), as in step 1 of module M00546.

[Thiamine salvage pathway, HMP/HET => TMP (module M00899, partly present)]
1) 5-(2-Hydroxyethyl)-4-methylthiazole <=> 4-Methyl-5-(2-phosphooxyethyl)thiazole. Reaction R04448. No gene is listed for this step.
2) New starting compound: 4-Amino-5-hydroxymethyl-2-methylpyrimidine <=> 4-Amino-2-methyl-5-(phosphooxymethyl)pyrimidine. ATP + 4-Amino-5-hydroxymethyl-2-methylpyrimidine <=> ADP + 4-Amino-2-methyl-5-(phosphooxymethyl)pyrimidine (R03471, EC 2.7.1.49). Catalysed by hydroxymethylpyrimidine/phosphomethylpyrimidine kinase: MYMAC_002259, MYMAC_004969.
3) 4-Amino-2-methyl-5-(phosphooxymethyl)pyrimidine <=> 4-Amino-5-hydroxymethyl-2-methylpyrimidine diphosphate. Reaction R04509 (MYMAC_002259, MYMAC_004969), as in step 7 of module M00895.
4) 4-Amino-5-hydroxymethyl-2-methylpyrimidine diphosphate + 4-Methyl-5-(2-phosphooxyethyl)thiazole <=> Thiamin monophosphate. 4-Amino-5-hydroxymethyl-2-methylpyrimidine diphosphate + 4-Methyl-5-(2-phosphooxyethyl)thiazole <=> Diphosphate + Thiamin monophosphate (R03223, EC 2.5.1.3). Catalysed by thiamine-phosphate pyrophosphorylase: MYMAC_003225, MYMAC_004971.

[Ergothioneine biosynthesis, bacteria, histidine => ergothioneine (module M01062, partly present)]
1) L-Glutamate + L-Cysteine <=> gamma-L-Glutamyl-L-cysteine. Reaction R00894 (MYMAC_005595), as in step 1 of module M00118.
2) New starting compound: L-Histidine <=> Hercynine. L-Histidine + 3 S-Adenosyl-L-methionine + H+ <=> Hercynine + 3 S-Adenosyl-L-homocysteine (R01169, EC 2.1.1.44). Catalysed by L-histidine Nalpha-methyltransferase: MYMAC_007189.
3) gamma-L-Glutamyl-L-cysteine + Hercynine <=> gamma-L-Glutamyl-S-(hercyn-2-yl)-L-cysteine S-oxide. Hercynine + gamma-L-Glutamyl-L-cysteine + Oxygen <=> gamma-L-Glutamyl-S-(hercyn-2-yl)-L-cysteine S-oxide + H2O (R11013, EC 1.14.99.50). Catalysed by gamma-glutamyl hercynylcysteine S-oxide synthase: MYMAC_007188.
4) gamma-L-Glutamyl-S-(hercyn-2-yl)-L-cysteine S-oxide <=> S-(Hercyn-2-yl)-L-cysteine S-oxide. Reaction R11021. No gene is listed for this step.
5) S-(Hercyn-2-yl)-L-cysteine S-oxide <=> Ergothioneine. Reaction R11023. No gene is listed for this step.

[Acylglycerol degradation (module M00098, partly present)]
1) Triacylglycerol <=> 1,2-Diacyl-sn-glycerol. Triacylglycerol + H2O <=> 1,2-Diacyl-sn-glycerol + Fatty acid (R02250, EC 3.1.1.3). Catalysed by triacylglycerol lipase: MYMAC_003079, MYMAC_003378, MYMAC_005321, MYMAC_005781.
2) 1,2-Diacyl-sn-glycerol <=> 1-Acylglycerol. 1,2-Diacyl-sn-glycerol + H2O <=> 1-Acylglycerol + Fatty acid (R02687, EC 3.1.1.3). Catalysed by triacylglycerol lipase: MYMAC_003079, MYMAC_003378, MYMAC_005321, MYMAC_005781.
3) 1-Acylglycerol <=> Glycerol. Reaction R01351. No gene is listed for this step.

[Glycogen degradation, glycogen => glucose-6P (module M00855, partly present)]
1) Starch <=> D-Glucose 1-phosphate. Starch + Orthophosphate <=> Amylose + D-Glucose 1-phosphate (R02111, EC 2.4.1.1). Catalysed by glycogen phosphorylase: MYMAC_005620; 4-alpha-glucanotransferase: MYMAC_000543, MYMAC_006168.
2) D-Glucose 1-phosphate <=> D-Glucose 6-phosphate (R08639, EC 5.4.2.2). Catalysed by phosphoglucomutase: MYMAC_004781; phosphomannomutase / phosphoglucomutase: MYMAC_006206.

[Zeaxanthin biosynthesis, lycopene => beta-carotene => zeaxanthin (module M01045, partly present)]
1) Lycopene <=> gamma-Carotene (R05341, EC 5.5.1.19). Catalysed by lycopene beta-cyclase: MYMAC_000924.
2) gamma-Carotene <=> beta-Carotene (R03824, EC 5.5.1.19). Catalysed by lycopene beta-cyclase: MYMAC_000924.
3) beta-Carotene => beta-Cryptoxanthin. Reaction R07558. No gene is listed for this step.
4) beta-Cryptoxanthin => Zeaxanthin. Reaction R07559. No gene is listed for this step.

[Further reactions]
Acetoacetyl-[acp] <=> (3R)-3-Hydroxybutanoyl-[acyl-carrier protein]. (3R)-3-Hydroxybutanoyl-[acyl-carrier protein] + NADP+ <=> Acetoacetyl-[acp] + NADPH + H+ (R04533, EC 1.1.1.100). Catalysed by 3-oxoacyl-[acyl-carrier protein] reductase: MYMAC_000220, MYMAC_000937, MYMAC_004291, MYMAC_004668, MYMAC_006946.
(3R)-3-Hydroxybutanoyl-[acyl-carrier protein] <=> But-2-enoyl-[acyl-carrier protein]. (3R)-3-Hydroxybutanoyl-[acyl-carrier protein] <=> But-2-enoyl-[acyl-carrier protein] + H2O (R04428, EC 4.2.1.59). Catalysed by 3-hydroxyacyl-[acyl-carrier-protein] dehydratase: MYMAC_004623.
Butyryl-[acp] + Malonyl-[acyl-carrier protein] <=> 3-Oxohexanoyl-[acp]. Butyryl-[acp] + Malonyl-[acyl-carrier protein] <=> 3-Oxohexanoyl-[acp] + CO2 + Acyl-carrier protein (R04952, EC 2.3.1.179, 2.3.1.41). Catalysed by 3-oxoacyl-[acyl-carrier-protein] synthase I: MYMAC_000089, MYMAC_000273, MYMAC_000834, MYMAC_006304, MYMAC_006647, MYMAC_006703, MYMAC_006932, MYMAC_007172; 3-oxoacyl-[acyl-carrier-protein] synthase II: MYMAC_004219, MYMAC_004666, MYMAC_005647.
3-Oxohexanoyl-[acp] <=> (3R)-3-Hydroxyhexanoyl-[acyl-carrier protein]. (3R)-3-Hydroxyhexanoyl-[acyl-carrier protein] + NADP+ <=> 3-Oxohexanoyl-[acp] + NADPH + H+ (R04953, EC 1.1.1.100). Catalysed by 3-oxoacyl-[acyl-carrier protein] reductase: MYMAC_000220, MYMAC_000937, MYMAC_004291, MYMAC_004668, MYMAC_006946.
(3R)-3-Hydroxyhexanoyl-[acyl-carrier protein] <=> trans-Hex-2-enoyl-[acp]. (3R)-3-Hydroxyhexanoyl-[acyl-carrier protein] <=> trans-Hex-2-enoyl-[acp] + H2O (R04954, EC 4.2.1.59). Catalysed by 3-hydroxyacyl-[acyl-carrier-protein] dehydratase: MYMAC_004623.
Hexanoyl-[acp] + Malonyl-[acyl-carrier protein] <=> 3-Oxooctanoyl-[acp]. Hexanoyl-[acp] + Malonyl-[acyl-carrier protein] <=> 3-Oxooctanoyl-[acp] + CO2 + Acyl-carrier protein (R04957, EC 2.3.1.179, 2.3.1.41). Catalysed by 3-oxoacyl-[acyl-carrier-protein] synthase I: MYMAC_000089, MYMAC_000273, MYMAC_000834, MYMAC_006304, MYMAC_006647, MYMAC_006703, MYMAC_006932, MYMAC_007172; 3-oxoacyl-[acyl-carrier-protein] synthase II: MYMAC_004219, MYMAC_004666, MYMAC_005647.
3-Oxooctanoyl-[acp] <=> (3R)-3-Hydroxyoctanoyl-[acyl-carrier protein]. (3R)-3-Hydroxyoctanoyl-[acyl-carrier protein] + NADP+ <=> 3-Oxooctanoyl-[acp] + NADPH + H+ (R04536, EC 1.1.1.100). Catalysed by 3-oxoacyl-[acyl-carrier protein] reductase: MYMAC_000220, MYMAC_000937, MYMAC_004291, MYMAC_004668, MYMAC_006946.
(3R)-3-Hydroxyoctanoyl-[acyl-carrier protein] <=> trans-Oct-2-enoyl-[acp]. (3R)-3-Hydroxyoctanoyl-[acyl-carrier protein] <=> trans-Oct-2-enoyl-[acp] + H2O (R04537, EC 4.2.1.59). Catalysed by 3-hydroxyacyl-[acyl-carrier-protein] dehydratase: MYMAC_004623.
Octanoyl-[acp] + Malonyl-[acyl-carrier protein] <=> 3-Oxodecanoyl-[acp]. Octanoyl-[acp] + Malonyl-[acyl-carrier protein] <=> 3-Oxodecanoyl-[acp] + CO2 + Acyl-carrier protein (R04960, EC 2.3.1.179, 2.3.1.41). Catalysed by 3-oxoacyl-[acyl-carrier-protein] synthase I: MYMAC_000089, MYMAC_000273, MYMAC_000834, MYMAC_006304, MYMAC_006647, MYMAC_006703, MYMAC_006932, MYMAC_007172; 3-oxoacyl-[acyl-carrier-protein] synthase II: MYMAC_004219, MYMAC_004666, MYMAC_005647.
3-Oxodecanoyl-[acp] <=> (3R)-3-Hydroxydecanoyl-[acyl-carrier protein]. (3R)-3-Hydroxydecanoyl-[acyl-carrier protein] + NADP+ <=> 3-Oxodecanoyl-[acp] + NADPH (R04534, EC 1.1.1.100). Catalysed by 3-oxoacyl-[acyl-carrier protein] reductase: MYMAC_000220, MYMAC_000937, MYMAC_004291, MYMAC_004668, MYMAC_006946.
(3R)-3-Hydroxydecanoyl-[acyl-carrier protein] <=> trans-Dec-2-enoyl-[acp]. (3R)-3-Hydroxydecanoyl-[acyl-carrier protein] <=> trans-Dec-2-enoyl-[acp] + H2O (R04535, EC 4.2.1.59). Catalysed by 3-hydroxyacyl-[acyl-carrier-protein] dehydratase: MYMAC_004623.
Decanoyl-[acp] + Malonyl-[acyl-carrier protein] <=> 3-Oxododecanoyl-[acp]. Decanoyl-[acp] + Malonyl-[acyl-carrier protein] <=> 3-Oxododecanoyl-[acp] + CO2 + Acyl-carrier protein (R04963, EC 2.3.1.179, 2.3.1.41). Catalysed by 3-oxoacyl-[acyl-carrier-protein] synthase I: MYMAC_000089, MYMAC_000273, MYMAC_000834, MYMAC_006304, MYMAC_006647, MYMAC_006703, MYMAC_006932, MYMAC_007172; 3-oxoacyl-[acyl-carrier-protein] synthase II: MYMAC_004219, MYMAC_004666, MYMAC_005647.
3-Oxododecanoyl-[acp] <=> (3R)-3-Hydroxydodecanoyl-[acyl-carrier protein]. (3R)-3-Hydroxydodecanoyl-[acyl-carrier protein] + NADP+ <=> 3-Oxododecanoyl-[acp] + NADPH + H+ (R04964, EC 1.1.1.100). Catalysed by 3-oxoacyl-[acyl-carrier protein] reductase: MYMAC_000220, MYMAC_000937, MYMAC_004291, MYMAC_004668, MYMAC_006946.
(3R)-3-Hydroxydodecanoyl-[acyl-carrier protein] <=> trans-Dodec-2-enoyl-[acp]. (3R)-3-Hydroxydodecanoyl-[acyl-carrier protein] <=> trans-Dodec-2-enoyl-[acp] + H2O (R04965, EC 4.2.1.59). Catalysed by 3-hydroxyacyl-[acyl-carrier-protein] dehydratase: MYMAC_004623.
Dodecanoyl-[acyl-carrier protein] + Malonyl-[acyl-carrier protein] <=> 3-Oxotetradecanoyl-[acp]. Dodecanoyl-[acyl-carrier protein] + Malonyl-[acyl-carrier protein] <=> 3-Oxotetradecanoyl-[acp] + CO2 + Acyl-carrier protein (R04726, EC 2.3.1.179, 2.3.1.41). Catalysed by 3-oxoacyl-[acyl-carrier-protein] synthase I: MYMAC_000089, MYMAC_000273, MYMAC_000834, MYMAC_006304, MYMAC_006647, MYMAC_006703, MYMAC_006932, MYMAC_007172; 3-oxoacyl-[acyl-carrier-protein] synthase II: MYMAC_004219, MYMAC_004666, MYMAC_005647.
3-Oxotetradecanoyl-[acp] <=> (3R)-3-Hydroxytetradecanoyl-[acyl-carrier protein]. (3R)-3-Hydroxytetradecanoyl-[acyl-carrier protein] + NADP+ <=> 3-Oxotetradecanoyl-[acp] + NADPH + H+ (R04566, EC 1.1.1.100). Catalysed by 3-oxoacyl-[acyl-carrier protein] reductase: MYMAC_000220, MYMAC_000937, MYMAC_004291, MYMAC_004668, MYMAC_006946.
(3R)-3-Hydroxytetradecanoyl-[acyl-carrier protein] <=> trans-Tetradec-2-enoyl-[acp]. (3R)-3-Hydroxytetradecanoyl-[acyl-carrier protein] <=> trans-Tetradec-2-enoyl-[acp] + H2O (R04568, EC 4.2.1.59). Catalysed by 3-hydroxyacyl-[acyl-carrier-protein] dehydratase: MYMAC_004623.
Tetradecanoyl-[acp] + Malonyl-[acyl-carrier protein] <=> 3-Oxohexadecanoyl-[acp]. Tetradecanoyl-[acp] + Malonyl-[acyl-carrier protein] <=> 3-Oxohexadecanoyl-[acp] + CO2 + Acyl-carrier protein (R04968, EC 2.3.1.179, 2.3.1.41). Catalysed by 3-oxoacyl-[acyl-carrier-protein] synthase I: MYMAC_000089, MYMAC_000273, MYMAC_000834, MYMAC_006304, MYMAC_006647, MYMAC_006703, MYMAC_006932, MYMAC_007172; 3-oxoacyl-[acyl-carrier-protein] synthase II: MYMAC_004219, MYMAC_004666, MYMAC_005647.
